AGORA2 Staphylococcus aureus M1215: Pentose and glucuronate interconversions
Organism: Staphylococcus aureus M1215
3 reactions and 3 genes.

reaction | equation | compartment | EC | gene rule | PMID
L-arabinitol:NADP oxidoreductase | L-arabinitol + NADP+ ⇌ L-arabinose + H+ + NADPH | cytosol | 1.1.1.21 | U77_RS17885 or U77_RS09615 | -
L-ribulose-5-phosphate 3-epimerase | L-Ribulose 5-phosphate ⇌ L-Xylulose 5-phosphate | cytosol | 5.1.3.22, 5.-.-.- | 1158476.3.312_38.peg | -
UDPglucoseNAD+ oxidoreductase | H2O + 2 NAD+ + UDPglucose ⇌ 3 H+ + 2 NADH + UDP-D-glucuronate | cytosol | 1.1.1.22 | - | -

Genes: U77_RS17885, U77_RS09615, 1158476.3.312_38.peg